Glycerolipid metabolism in Gardnerella vaginalis
Subsystem of 2702.493 (emmamglass/bacterialvaginosis_interactions), a genome-scale metabolic model of Gardnerella vaginalis. It holds 4 reactions and 6 genes.
The model file names no subsystems; reactions are grouped by the subsystem or pathway that their identifiers have in BiGG, VMH, KEGG or MetaCyc, so a group may be only a fragment of its pathway.
The model names genes by KEGG entries, such as goq:ACH46_11765. These are probably homologs, not this organism's own genes.

1. Sn-Glycerol-3-Phosphate Phosphohydrolase, EC 3.1.3.21
   Glycerol-3-phosphate + H2O → Glycerol + Phosphate  (cytosol)
   Genes: goq:ACH46_11765 or gvg:HMPREF0421_20592

2. Phosphatidylglycerol:Membrane-Derived-Oligosaccharide-D-Glucose Glycerophosphotransferase, EC 2.7.8.20
   Diglucosyl-diacylglycerol + Phosphatidylglycerol ⇌ Glycerophosphoglycoglycerolipid + 1,2-Diacyl-sn-glycerol  (cytosol)
   Genes: cck:Ccar_12890

3. ATP:1,2-diacylglycerol 3-phosphotransferase, EC 2.7.1.107
   1,2-Diacyl-sn-glycerol + ATP ⇌ 1,2-diacyl-sn-glycerol 3-phosphate + ADP + H+  (cytosol)
   Genes: bpsc:BBPC_0383 or apr:Apre_0330

4. UDPglucose:1,2-diacylglycerol 3-D-glucosyltransferase, EC 2.4.1.157, 2.4.1.336
   UDP-glucose + 1,2-Diacyl-sn-glycerol ⇌ Glcbeta1->3acyl2Gro + UDP  (cytosol)
   Genes: gvg:HMPREF0421_20434